heterolactic fermentation in an organism or community that the file does not name
Subsystem of GCA_001025215.1 (dienerlab/2026_strain_course), a genome-scale metabolic model of an organism or community that the file does not name. It holds 85 reactions and 17 genes.

reaction | equation | compartment | EC | gene rule | PMID
ATP:D-glucose 6-phosphotransferase | D-Glucose + ATP -> H+ + ADP + D-glucose-6-phosphate | cytosol | 2.7.1.1, 2.7.1.2 | AP012330_1_1064 | -
D-glucose-6-phosphate aldose-ketose-isomerase | D-glucose-6-phosphate <-> D-fructose-6-phosphate | cytosol | 5.3.1.9 | AP012330_1_234 | -
beta-D-Glucose 6-phosphate ketol-isomerase | beta-D-Glucose 6-phosphate <-> D-fructose-6-phosphate | cytosol | 5.3.1.9 | AP012330_1_234 | -
D-glucose-6-phosphate:NADP+ 1-oxidoreductase | NADP + D-glucose-6-phosphate <-> H+ + NADPH + 6-phospho-D-glucono-1-5-lactone | cytosol | 1.1.1.49 | AP012330_1_701 | -
beta-D-Glucose-6-phosphate:NADP+ 1-oxoreductase | NADP + beta-D-Glucose 6-phosphate <-> H+ + NADPH + 6-phospho-D-glucono-1-5-lactone | cytosol | 1.1.1.49 | AP012330_1_701 | -
D-glucose-6-phosphate:NADP+ 1-oxidoreductase | NADP + 6-O-phosphonato-alpha-D-glucopyranose <-> H+ + NADPH + 6-phospho-D-glucono-1-5-lactone | cytosol | 1.1.1.49 | AP012330_1_701 | -
alpha-D-Glucose 6-phosphate ketol-isomerase | D-glucose-6-phosphate <-> beta-D-Glucose 6-phosphate | cytosol | 5.3.1.9 | AP012330_1_234 | -
2-phospho-D-glycerate hydro-lyase (phosphoenolpyruvate-forming) | 2-Phospho-D-glycerate <-> H2O + Phosphoenolpyruvate | cytosol | 4.2.1.11 | AP012330_1_716 | -
ATP:pyruvate 2-O-phosphotransferase | H+ + ADP + Phosphoenolpyruvate -> Pyruvate + ATP | cytosol | 2.7.1.40 | AP012330_1_750 | -
(S)-Lactate:NAD+ oxidoreductase | NAD + L-Lactate <-> H+ + Pyruvate + NADH | cytosol | 1.1.1.27 | AP012330_1_12 or AP012330_1_1276 | -
GTP:pyruvate 2-O-phosphotransferase | H+ + Phosphoenolpyruvate + GDP -> Pyruvate + GTP | cytosol | 2.7.1.40 | AP012330_1_750 | -
CTP:pyruvate 2-O-phosphotransferase | H+ + Phosphoenolpyruvate + CDP -> Pyruvate + CTP | cytosol | 2.7.1.40 | AP012330_1_750 | -
UTP:pyruvate 2-O-phosphotransferase | H+ + UDP + Phosphoenolpyruvate -> Pyruvate + UTP | cytosol | 2.7.1.40 | AP012330_1_750 | -
ITP:pyruvate 2-O-phosphotransferase | H+ + Phosphoenolpyruvate + IDP -> Pyruvate + ITP | cytosol | 2.7.1.40 | AP012330_1_750 | -
ITP:D-glucose 6-phosphotransferase | D-Glucose + ITP -> H+ + D-glucose-6-phosphate + IDP | cytosol | 2.7.1.1, 2.7.1.2 | AP012330_1_1064 | -
ITP:D-fructose 6-phosphotransferase | D-Fructose + ITP -> H+ + IDP + D-fructose-6-phosphate | cytosol | 2.7.1.1, 2.7.1.2 | AP012330_1_1064 | -
ITP:D-mannose 6-phosphotransferase | ITP + D-Mannose -> H+ + IDP + D-mannose-6-phosphate | cytosol | 2.7.1.1, 2.7.1.2 | AP012330_1_1064 | -
ITP:D-glucosamine 6-phosphotransferase | ITP + GLUM -> H+ + IDP + D-Glucosamine phosphate | cytosol | 2.7.1.1, 2.7.1.2 | AP012330_1_1064 | -
ITP:D-hexose 6-phosphotransferase | ITP + D-Hexose -> IDP + D-Hexose 6-phosphate | cytosol | 2.7.1.1, 2.7.1.2 | AP012330_1_1064 | -
ITP:D-hexose 6-phosphotransferase | ITP + Sorbitol -> H+ + IDP + Sorbitol 6-phosphate | cytosol | 2.7.1.1, 2.7.1.2 | AP012330_1_1064 | -
ITP:D-glucose 6-phosphotransferase | ITP + ALPHA-D-GLUCOSE -> H+ + IDP + 6-O-phosphonato-alpha-D-glucopyranose | cytosol | 2.7.1.1, 2.7.1.2 | AP012330_1_1064 | -
alpha-D-Glucose 6-phosphate ketol-isomerase | 6-O-phosphonato-alpha-D-glucopyranose <-> 6-O-phosphonato-beta-D-fructofuranose | cytosol | 5.3.1.9 | AP012330_1_234 | -
ITP:D-glucose 6-phosphotransferase | beta-D-Glucose + ITP -> H+ + IDP + beta-D-Glucose 6-phosphate | cytosol | 2.7.1.1, 2.7.1.2 | AP012330_1_1064 | -
ITP:D-fructose 6-phosphotransferase | D-Fructose + ITP -> H+ + IDP + 6-O-phosphonato-beta-D-fructofuranose | cytosol | 2.7.1.1, 2.7.1.2 | AP012330_1_1064 | -
ITP:D-mannose 6-phosphotransferase | ITP + ALPHA-D-MANNOSE -> H+ + IDP + D-mannose-6-phosphate | cytosol | 2.7.1.1, 2.7.1.2 | AP012330_1_1064 | -
ITP:D-mannose 6-phosphotransferase | ITP + beta-D-Mannose -> H+ + IDP + D-mannose-6-phosphate | cytosol | 2.7.1.1, 2.7.1.2 | AP012330_1_1064 | -
ITP:D-glucosamine 6-phosphotransferase | ITP + beta-D-Glucosamine -> H+ + IDP + D-Glucosamine phosphate | cytosol | 2.7.1.1, 2.7.1.2 | AP012330_1_1064 | -
dATP:pyruvate 2-O-phosphotransferase | H+ + Phosphoenolpyruvate + dADP -> Pyruvate + dATP | cytosol | 2.7.1.40 | AP012330_1_750 | -
dATP:D-glucose 6-phosphotransferase | D-Glucose + dATP -> H+ + D-glucose-6-phosphate + dADP | cytosol | 2.7.1.1, 2.7.1.2 | AP012330_1_1064 | -
dATP:D-fructose 6-phosphotransferase | D-Fructose + dATP -> H+ + D-fructose-6-phosphate + dADP | cytosol | 2.7.1.1, 2.7.1.2 | AP012330_1_1064 | -
dATP:D-mannose 6-phosphotransferase | dATP + D-Mannose -> H+ + dADP + D-mannose-6-phosphate | cytosol | 2.7.1.1, 2.7.1.2 | AP012330_1_1064 | -
dATP:D-glucosamine 6-phosphotransferase | dATP + GLUM -> H+ + D-Glucosamine phosphate + dADP | cytosol | 2.7.1.1, 2.7.1.2 | AP012330_1_1064 | -
dATP:D-hexose 6-phosphotransferase | dATP + D-Hexose -> dADP + D-Hexose 6-phosphate | cytosol | 2.7.1.1, 2.7.1.2 | AP012330_1_1064 | -
dATP:D-hexose 6-phosphotransferase | Sorbitol + dATP -> H+ + dADP + Sorbitol 6-phosphate | cytosol | 2.7.1.1, 2.7.1.2 | AP012330_1_1064 | -
dATP:D-glucose 6-phosphotransferase | dATP + ALPHA-D-GLUCOSE -> H+ + dADP + 6-O-phosphonato-alpha-D-glucopyranose | cytosol | 2.7.1.1, 2.7.1.2 | AP012330_1_1064 | -
dATP:D-glucose 6-phosphotransferase | beta-D-Glucose + dATP -> H+ + dADP + beta-D-Glucose 6-phosphate | cytosol | 2.7.1.1, 2.7.1.2 | AP012330_1_1064 | -
dATP:D-fructose 6-phosphotransferase | D-Fructose + dATP -> H+ + dADP + 6-O-phosphonato-beta-D-fructofuranose | cytosol | 2.7.1.1, 2.7.1.2 | AP012330_1_1064 | -
dATP:D-mannose 6-phosphotransferase | dATP + ALPHA-D-MANNOSE -> H+ + dADP + D-mannose-6-phosphate | cytosol | 2.7.1.1, 2.7.1.2 | AP012330_1_1064 | -
dATP:D-mannose 6-phosphotransferase | dATP + beta-D-Mannose -> H+ + dADP + D-mannose-6-phosphate | cytosol | 2.7.1.1, 2.7.1.2 | AP012330_1_1064 | -
dATP:D-glucosamine 6-phosphotransferase | dATP + beta-D-Glucosamine -> H+ + D-Glucosamine phosphate + dADP | cytosol | 2.7.1.1, 2.7.1.2 | AP012330_1_1064 | -
dGTP:pyruvate 2-O-phosphotransferase | H+ + Phosphoenolpyruvate + dGDP -> Pyruvate + dGTP | cytosol | 2.7.1.40 | AP012330_1_750 | -
NTP:pyruvate O2-phosphotransferase | H+ + Phosphoenolpyruvate + NDP -> Pyruvate + NTP | cytosol | 2.7.1.40 | AP012330_1_750 | -
Ethanol:NAD+ oxidoreductase | NAD + Ethanol <-> H+ + NADH + Acetaldehyde | cytosol | 1.1.1.1 | AP012330_1_324 or AP012330_1_418 | -
acetaldehyde:NAD+ oxidoreductase (CoA-acetylating) | NAD + CoA + Acetaldehyde <-> H+ + NADH + Acetyl-CoA | cytosol | 1.2.1.10 | AP012330_1_324 | -
acetyl-CoA:phosphate acetyltransferase | Phosphate + Acetyl-CoA <-> CoA + Acetylphosphate | cytosol | 2.3.1.8 | AP012330_1_775 | -
ATP:D-fructose 6-phosphotransferase | ATP + D-Fructose -> H+ + ADP + D-fructose-6-phosphate | cytosol | 2.7.1.1, 2.7.1.2 | AP012330_1_1064 | -
Glycerol:NAD+ oxidoreductase | NAD + Glycerol <-> H+ + NADH + D-Glyceraldehyde | cytosol | 1.1.1.1 | AP012330_1_1540 or AP012330_1_226 or AP012330_1_324 or AP012330_1_418 | -
butanal:NAD+ oxidoreductase (CoA-acylating) | NAD + CoA + Butanal <-> H+ + NADH + Butyryl-CoA | cytosol | 1.2.1.10 | AP012330_1_324 | -
ATP:D-mannose 6-phosphotransferase | ATP + D-Mannose -> H+ + ADP + D-mannose-6-phosphate | cytosol | 2.7.1.1, 2.7.1.2 | AP012330_1_1064 | -
2-Phospho-D-glycerate 2,3-phosphomutase | 2-Phospho-D-glycerate <-> 3-Phosphoglycerate | cytosol | 5.4.2.11 | AP012330_1_394 | -
ATP:3-phospho-D-glycerate 1-phosphotransferase | ATP + 3-Phosphoglycerate <-> ADP + 1,3-Bisphospho-D-glycerate | cytosol | 2.7.2.3 | AP012330_1_929 | -
D-Glyceraldehyde-3-phosphate:NAD+ oxidoreductase(phosphorylating) | Phosphate + NAD + Glyceraldehyde3-phosphate <-> H+ + NADH + 1,3-Bisphospho-D-glycerate | cytosol | 1.2.1.12 | AP012330_1_1239 | -
3-phospho-D-glycerate 1,2-phosphomutase | H+ + 1,3-Bisphospho-D-glycerate -> DPG | cytosol | 5.4.2.11 | AP012330_1_394 | -
2,3-bisphospho-D-glycerate 2-phosphohydrolase | H2O + DPG -> Phosphate + 2 H+ + 3-Phosphoglycerate | cytosol | 5.4.2.11 | AP012330_1_394 | -
D-Ribulose-5-phosphate 3-epimerase | D-Ribulose5-phosphate <-> D-Xylulose5-phosphate | cytosol | 5.1.3.1 | AP012330_1_980 | -
D-Xylulose 5-phosphate D-glyceraldehyde-3-phosphate-lyase (adding phosphate; acetyl-phosphate-forming) | Phosphate + D-Xylulose5-phosphate -> H2O + Acetylphosphate + Glyceraldehyde3-phosphate | cytosol | 4.1.2.9 | AP012330_1_774 | -
ATP:beta-D-glucose 6-phosphotransferase | beta-D-Glucose + ATP -> H+ + ADP + beta-D-Glucose 6-phosphate | cytosol | 2.7.1.1, 2.7.1.2 | AP012330_1_1064 | -
ATP:D-glucosamine 6-phosphotransferase | ATP + GLUM -> H+ + ADP + D-Glucosamine phosphate | cytosol | 2.7.1.1, 2.7.1.2 | AP012330_1_1064 | -
Retinol:NAD+ oxidoreductase | NAD + Retinol <-> H+ + NADH + Retinal | cytosol | 1.1.1.1 | AP012330_1_324 or AP012330_1_418 | -
(R)-Mevalonate:NAD+ oxidoreductase | NADH + Mevaldate -> NAD + Mevalonic acid | cytosol | 1.1.1.1 | AP012330_1_324 or AP012330_1_418 | -
Propane-1,3-diol:NAD+ 1-oxidoreductase | H+ + NADH + Propanal <-> NAD + Optal | cytosol | 1.1.1.1 | AP012330_1_324 or AP012330_1_418 | -
Phenylethylalcohol:NAD+ oxidoreductase | NAD + 2-phenylethanol <-> H+ + NADH + alpha-Tolualdehyde | cytosol | 1.1.1.1 | AP012330_1_324 or AP012330_1_418 | -
ATP:D-hexose 6-phosphotransferase | ATP + D-Hexose -> ADP + D-Hexose 6-phosphate | cytosol | 2.7.1.1, 2.7.1.2 | AP012330_1_1064 | -
ATP:D-hexose 6-phosphotransferase | ATP + Sorbitol -> H+ + ADP + Sorbitol 6-phosphate | cytosol | 2.7.1.1, 2.7.1.2 | AP012330_1_1064 | -
3-Mercaptolactate:NAD+ oxidoreductase | NAD + 3-Mercaptolactate <-> H+ + NADH + Mercaptopyruvate | cytosol | 1.1.1.27 | AP012330_1_12 or AP012330_1_1276 | -
3-Phospho-D-erythronate hydro-lyase | 3-Phospho-D-erythronate <-> H2O + Phosphoenol-4-deoxy-3-tetrulosonate | cytosol | 4.2.1.11 | AP012330_1_716 | -
4-Hydroxyphenylethanol:NAD+ oxidoreductase | NAD + Tyrosol <-> H+ + NADH + 4-Hydroxyphenylacetaldehyde | cytosol | 1.1.1.1 | AP012330_1_324 or AP012330_1_418 | -
rxn03282 | NAD + 5beta-Cholestane-3alpha,7alpha,26-triol <-> H+ + NADH + 3alpha,7alpha-Dihydroxy-5beta-cholestan-26-al | cytosol | 1.1.1.1 | AP012330_1_324 or AP012330_1_418 | -
3,4-Dihydroxyphenylethyleneglycol:NAD+ oxidoreductase | NAD + 3,4-Dihydroxyphenylethyleneglycol <-> H+ + NADH + 3,4-Dihydroxymandelaldehyde | cytosol | 1.1.1.1 | AP012330_1_324 or AP012330_1_418 | -
3-Methylbutanol:NAD(P) oxidoreductase | NAD + Isoamyl alcohol <-> H+ + NADH + 3-Methylbutanal | cytosol | 1.1.1.1 | AP012330_1_324 or AP012330_1_418 | -
1-hydroxymethylnaphthalene:NAD+ oxidoreductase | NAD + 1-Naphthalenemethanol <-> H+ + NADH + 1-Naphthaldehyde | cytosol | 1.1.1.1 | AP012330_1_324 or AP012330_1_418 | -
(2-naphthyl)methanol:NAD+ oxidoreductase | NAD + (2-Naphthyl)methanol <-> H+ + NADH + 2-Naphthaldehyde | cytosol | 1.1.1.1 | AP012330_1_324 or AP012330_1_418 | -
Trichloroethanol:NAD+ oxidoreductase | H+ + NADH + Chloral hydrate -> H2O + NAD + Trichloroethanol | cytosol | 1.1.1.1 | AP012330_1_324 or AP012330_1_418 | -
alcophosphamide:NAD+ oxidoreductase | H+ + NADH + Aldophosphamide <-> NAD + Alcophosphamide | cytosol | 1.1.1.1 | AP012330_1_324 or AP012330_1_418 | -
2-phenyl-1,3-propanediol monocarbamate:NAD+ oxidoreductase | NAD + 2-Phenyl-1,3-propanediol monocarbamate <-> H+ + NADH + 3-Carbamoyl-2-phenylpropionaldehyde | cytosol | 1.1.1.1 | AP012330_1_324 or AP012330_1_418 | -
4-hydroxy-5-phenyltetrahydro-1,3-oxazin-2-one:NAD+ oxidoreductase | NAD + 4-Hydroxy-5-phenyltetrahydro-1,3-oxazin-2-one <-> H+ + NADH + 5-Phenyl-1,3-oxazinane-2,4-dione | cytosol | 1.1.1.1 | AP012330_1_324 or AP012330_1_418 | -
trans-3-Chloro-2-propene-1-ol:NAD+ oxidoreductase | NAD + trans-3-Chloro-2-propene-1-ol <-> H+ + NADH + 3-Chloroallyl aldehyde | cytosol | 1.1.1.1 | AP012330_1_324 or AP012330_1_418 | -
cis-3-Chloro-2-propene-1-ol:NAD+ oxidoreductase | NAD + cis-3-Chloro-2-propene-1-ol <-> H+ + NADH + cis-3-Chloroallyl aldehyde | cytosol | 1.1.1.1 | AP012330_1_324 or AP012330_1_418 | -
ATP:D-fructose 6-phosphotransferase | ATP + D-Fructose -> H+ + ADP + 6-O-phosphonato-beta-D-fructofuranose | cytosol | 2.7.1.1, 2.7.1.2 | AP012330_1_1064 | -
ATP:D-mannose 6-phosphotransferase | ATP + ALPHA-D-MANNOSE -> H+ + ADP + D-mannose-6-phosphate | cytosol | 2.7.1.1, 2.7.1.2 | AP012330_1_1064 | -
ATP:D-mannose 6-phosphotransferase | ATP + beta-D-Mannose -> H+ + ADP + D-mannose-6-phosphate | cytosol | 2.7.1.1, 2.7.1.2 | AP012330_1_1064 | -
ATP:alpha-D-glucose 6-phosphotransferase | ATP + ALPHA-D-GLUCOSE -> H+ + ADP + 6-O-phosphonato-alpha-D-glucopyranose | cytosol | 2.7.1.1, 2.7.1.2 | AP012330_1_1064 | -
ATP:D-glucosamine 6-phosphotransferase | ATP + beta-D-Glucosamine -> H+ + ADP + D-Glucosamine phosphate | cytosol | 2.7.1.1, 2.7.1.2 | AP012330_1_1064 | -
ATP:D-fructose 6-phosphotransferase | ATP + FRUCTOSE -> H+ + ADP + 6-O-phosphonato-beta-D-fructofuranose | cytosol | 2.7.1.1, 2.7.1.2 | AP012330_1_1064 | -
Ribulose Phosphate 3 Epimerase | L-ribulose-5-phosphate <-> L-Xylulose 5-phosphate | cytosol | 5.1.3.1 | AP012330_1_980 | -

Genes: AP012330_1_750, AP012330_1_324, AP012330_1_775, AP012330_1_1064, AP012330_1_716, AP012330_1_12, AP012330_1_1276, AP012330_1_418, AP012330_1_234, AP012330_1_701, AP012330_1_1540, AP012330_1_226, AP012330_1_1239, AP012330_1_929, AP012330_1_394, AP012330_1_980, AP012330_1_774